lane122s000600_bin.6.p (franciscozorrilla/soil_auxo), a genome-scale metabolic model of an organism or community that the file does not name: subsystems with one or two reactions
The model file names no subsystems; reactions are grouped by the subsystem or pathway that their identifiers have in BiGG, VMH, KEGG or MetaCyc, so a group may be only a fragment of its pathway.

Alanine, aspartate and glutamate metabolism
1. 3-Aminopropanoate 2-oxoglutarate aminotransferase
   2-Oxoglutarate + Beta-Alanine <-> L-Glutamate + Malonate semialdehyde  (cytosol)
2. Serine-pyruvate aminotransferase, EC 2.6.1.51
   Pyruvate + L-Serine -> L-Alanine + Hydroxypyruvate  (cytosol)
   Genes: NODE_123_length_2902_cov_2_381593_2

Murein Recycling
1. Tripeptide (LalaDgluMdap) transport via ABC system (periplasm)
   L-alanine-D-glutamate-meso-2,6-diaminoheptanedioate [periplasm] + ATP [cytosol] + H2O [cytosol] -> L-alanine-D-glutamate-meso-2,6-diaminoheptanedioate [cytosol] + ADP [cytosol] + H+ [cytosol] + Phosphate [cytosol]
2. UDP-N-acetylmuramate:L-alanyl-gamma-D-glutamyl-meso-diaminopimelate ligase
   L-alanine-D-glutamate-meso-2,6-diaminoheptanedioate + ATP + UDP-N-acetylmuramate -> ADP + H+ + Phosphate + UDP-N-acetylmuramoyl-L-alanyl-D-gamma-glutamyl-meso-2,6-diaminopimelate  (cytosol)

Selenoamino acid metabolism
1. O3-Acetyl-L-serine acetate-lyase (adding hydrogen sulfide), cytosol, EC 2.5.1.47
   O-Acetyl-L-serine + Selenide -> Acetate + Selenocysteine  (cytosol)
2. Selenocysteine lyase (nadph)
   NADPH + Selenocysteine -> L-Alanine + NADP+ + Selenide  (cytosol)
   Genes: NODE_320_length_1769_cov_2_169031_3 or NODE_9_length_6329_cov_2_088292_4

Alternate Carbon, Butanediol Metabolism
1. Acetoin dehydrogenase
   R Acetoin + CoA + NAD+ -> Acetaldehyde + Acetyl-CoA + H+ + NADH  (cytosol)
   Genes: NODE_109_length_3026_cov_1_132926_5 or NODE_144_length_2653_cov_1_328416_2

Nucleotide Metabolism
1. Adenylate kinase (Inorganic triphosphate)
   AMP + Inorganic triphosphate <-> ADP + Diphosphate  (cytosol)
2. CTP synthase  NH3, EC 6.3.4.2
   ATP + Ammonium + UTP -> ADP + CTP + 2 H+ + Phosphate  (cytosol)

Purine metabolism
1. DGTP:pyruvate 2-O-phosphotransferase, cytosol, EC 2.7.1.40
   DGDP + H+ + Phosphoenolpyruvate -> DGTP + Pyruvate  (cytosol)
2. DATP:pyruvate O2-phosphotransferase Purine metabolism EC:2.7.1.40
   DADP + H+ + Phosphoenolpyruvate -> DATP + Pyruvate  (cytosol)

Glycerolipid metabolism
1. Alcohol dehydrogenase  glycerol  NADP, EC 1.1.1.2, 1.1.1.21, 1.1.1.372, 1.1.1.72
   D-Glyceraldehyde + H+ + NADPH <-> Glycerol + NADP+  (cytosol)
   Genes: NODE_17_length_5676_cov_1_759957_4 or NODE_211_length_2274_cov_1_636777_3 or NODE_28_length_5100_cov_2_166833_4

Phenylalanine, tyrosine and tryptophan biosynthesis
1. Anthranilate synthase 2, EC 4.1.3.27
   Chorismate + Ammonium -> Anthranilate + H2O + H+ + Pyruvate  (cytosol)
   Genes: NODE_33_length_4797_cov_2_262288_2 and NODE_340_length_1709_cov_1_564338_1
2. SKDH_1
   3-Dehydroshikimate + H+ + NADH -> NAD+ + Shikimate  (cytosol)

Sulfur metabolism
1. Adenosine 5'-phosphosulfate reductase;, EC 1.8.4.10
   Adenosine 5'-phosphosulfate + Reduced thioredoxin -> AMP + 2 H+ + Sulfite + Oxidized thioredoxin  (cytosol)
   Genes: NODE_2_length_8457_cov_2_092721_7
2. PAPSSH, EC 3.6.2.2
   2 H+ + Adenosine 3',5'-bisphosphate + Sulfate <-> H2O + 3'-Phosphoadenylyl sulfate  (cytosol)

ATP-driven transport
1. L-arginine transport via ABC system, EC 3.6.3.21
   L-Arginine [extracellular space] + ATP [cytosol] + H2O [cytosol] -> ADP [cytosol] + L-Arginine [cytosol] + H+ [cytosol] + Phosphate [cytosol]
   Genes: NODE_91_length_3311_cov_1_555968_4

arsenate detoxification II
1. Arsenate reductase (thioredoxin), EC 1.20.4.1, 1.20.4.4
   Arsenate + Reduced thioredoxin + 2 H+ -> Arsenite + H2O + Oxidized thioredoxin  (cytosol)
   Genes: NODE_66_length_3806_cov_1_191204_4

Transport of unknown mechanism
1. Release of biotin across the basolatral membrane
   Biotin [cytosol] <-> Biotin [extracellular space]

Secondary transporters
1. CAt6
   Calcium [cytosol] + Sodium [extracellular space] <-> Calcium [extracellular space] + Sodium [cytosol]

Cellulose Metabolism
1. Cellobiose phosphorylase, EC 2.4.1.20
   Cellobiose + Phosphate <-> D-Glucose 1-phosphate + D-Glucose  (cytosol)

Folate biosynthesis
1. Dihydroneopterin aldolase
   Dihydroneopterin -> 2 Amino 4 hydroxy 6 hydroxymethyl 7 8 dihydropteridine + Glycolaldehyde  (cytosol)
2. Dihydropteroate synthase
   2 Amino 4 hydroxy 6 hydroxymethyl 7 8 dihydropteridine + 4-Aminobenzoate -> Dihydropteroate + H2O  (cytosol)
   Genes: NODE_16_length_5790_cov_1_767898_3

Riboflavin metabolism
1. GTP cyclohydrolase II
   GTP + 3 H2O -> 2 5 Diamino 6 hydroxy 4 5 phosphoribosylamino pyrimidine + Formate + 2 H+ + Diphosphate  (cytosol)
2. Diaminohydroxyphosphoribosylaminopyrimidine deaminase
   2 5 Diamino 6 hydroxy 4 5 phosphoribosylamino pyrimidine + H2O + H+ -> 5-Amino-6-(5'-phosphoribosylamino)uracil + Ammonium  (cytosol)
   Genes: NODE_80_length_3513_cov_1_723807_5

Lipids
1. 3 hydroxyacyl CoA dehydrogenase  acetoacetyl CoA, EC 1.1.1.35
   Acetoacetyl-CoA + H+ + NADH <-> S 3 Hydroxybutyryl CoA + NAD+  (cytosol)
   Genes: NODE_162_length_2555_cov_1_516142_2
2. 3 hydroxyacyl CoA dehydratase  3 hydroxybutanoyl CoA, EC 4.2.1.150, 4.2.1.17, 4.2.1.55
   S 3 Hydroxybutyryl CoA <-> Crotonoyl-CoA + H2O  (cytosol)

Fatty Acid Metabolism
1. Fatty acid oxidation (n-C16:0)
   ATP + 8 CoA + 7 FAD + 7 H2O + Hexadecanoate (n-C16:0) + 7 NAD+ -> 8 Acetyl-CoA + AMP + 7 FADH2 + 7 H+ + 7 NADH + Diphosphate  (cytosol)

Iron uptake and metabolism
1. Ferripyoverdine complex formation  P putida KT2440 specific
   Iron (Fe3+) + Pyoverdine P putida specific <-> Ferrypyoverdine P putida KT2440 specific  (extracellular space)
   Genes: none (spontaneous)

Cholesterol metabolism
1. Farnesyltranstransferase, EC 2.5.1.29
   Farnesyl diphosphate + Isopentenyl diphosphate -> Geranylgeranyl diphosphate + Diphosphate  (cytosol)
   Genes: NODE_382_length_1514_cov_1_576896_2
2. Hydroxymethylglutaryl CoA synthase, EC 2.3.3.10
   Acetoacetyl-CoA + Acetyl-CoA + H2O -> CoA + H+ + Hydroxymethylglutaryl CoA  (cytosol)
   Genes: NODE_125_length_2836_cov_2_260239_3

Galactose metabolism
1. Galactose 1 phosphate uridylyltransferase, EC 2.7.7.10, 2.7.7.64
   Alpha-D-Galactose 1-phosphate + H+ + UTP <-> Diphosphate + UDPgalactose  (cytosol)
   Genes: NODE_94_length_3296_cov_1_228021_3

Glycine, serine and threonine metabolism
1. Glycine-cleavage complex, EC 1.4.4.2
   Glycine + H+ + Lipoylprotein S2X -> S Aminomethyldihydrolipoylprotein CH6NS2X + CO2  (cytosol)
   Genes: NODE_144_length_2653_cov_1_328416_2
2. Serine racemase, EC 5.1.1.10, 5.1.1.18
   L-Serine <-> D-Serine  (cytosol)

One carbon pool by folate
1. Glycine cleavage complex, EC 2.1.2.10
   S Aminomethyldihydrolipoylprotein CH6NS2X + 5,6,7,8-Tetrahydrofolate -> Dihydrolipolprotein H2S2X + 5,10-Methylenetetrahydrofolate + Ammonium  (cytosol)

Glutamate metabolism
1. Glutamate dehydrogenase  NAD, EC 1.4.1.2, 1.4.1.3, 1.4.1.4
   L-Glutamate + H2O + NAD+ <-> 2-Oxoglutarate + H+ + NADH + Ammonium  (cytosol)
   Genes: NODE_204_length_2324_cov_1_912328_3
2. Glutamate dehydrogenase (NADP), EC 1.4.1.13, 1.4.1.3, 1.4.1.4
   L-Glutamate + H2O + NADP+ <-> 2-Oxoglutarate + H+ + NADPH + Ammonium  (cytosol)
   Genes: NODE_204_length_2324_cov_1_912328_3

Sulfite metabolism
1. 3-Mercaptopyruvate:Cyanide Sulfurtransferase
   Mercaptopyruvate + Sulfite -> Pyruvate + Thiosulfate  (cytosol)

Citrate cycle (TCA cycle)
1. Isocitrate dehydrogenase (NAD), EC 1.1.1.286, 1.1.1.41
   Isocitrate + NAD+ <-> 2-Oxoglutarate + CO2 + NADH  (cytosol)
   Genes: NODE_194_length_2365_cov_1_781906_1

Amino acids and related molecules
1. Imidazole glycerol 3 phosphate synthase, EC 2.4.2.-, 4.1.3.-
   L-Glutamine + 5-[(5-phospho-1-deoxyribulos-1-ylamino)methylideneamino]-1-(5-phosphoribosyl)imidazole-4-carboxamide -> 5-Amino-1-(5-Phospho-D-ribosyl)imidazole-4-carboxamide + D-erythro-1-(Imidazol-4-yl)glycerol 3-phosphate + L-Glutamate + H+  (cytosol)
   Genes: NODE_58_length_4145_cov_2_283677_4

Polyprenyl Metabolism
1. IPDPUDCT
   Geranylgeranyl diphosphate + 7 Isopentenyl diphosphate + H+ -> 7 Diphosphate + Undecaprenyl diphosphate  (cytosol)

Fatty acid elongation
1. B-ketoacyl synthetase (palmitate, n-C16:0), EC 2.3.1.41, 2.3.1.85
   Acetyl-CoA + 20 H+ + 7 Malonyl CoA + 14 NADPH -> 7 CO2 + 8 CoA + 6 H2O + Hexadecanoate (n-C16:0) + 14 NADP+  (cytosol)
   Genes: NODE_1_length_16673_cov_2_006568_3

Inositol phosphate metabolism
1. Myo Inositol 1 phosphate synthase, EC 5.5.1.4
   D-Glucose 6-phosphate -> 1D-myo-Inositol 1-phosphate  (cytosol)
   Genes: NODE_203_length_2325_cov_1_238434_2

Carbohydrate Metabolism
1. NAD synthase (nh3)
   ATP + Deamino-NAD+ + Ammonium -> AMP + NAD+ + Diphosphate + H+  (cytosol)

Biomass and maintenance functions
1. Nucleoside-triphosphatase (ATP), EC 3.6.1.15, 3.6.1.3, 3.6.1.5, 3.6.1.8, 3.6.3.1, 3.6.3.10, 3.6.3.11, 3.6.3.12, 3.6.3.14, 3.6.3.15, 3.6.3.16, 3.6.3.17, 3.6.3.18, 3.6.3.19, 3.6.3.2, 3.6.3.20, 3.6.3.21, 3.6.3.22, 3.6.3.23, 3.6.3.24, 3.6.3.25, 3.6.3.26, 3.6.3.27, 3.6.3.28, 3.6.3.29, 3.6.3.3, 3.6.3.30, 3.6.3.31, 3.6.3.32, 3.6.3.33, 3.6.3.34, 3.6.3.35, 3.6.3.36, 3.6.3.37, 3.6.3.38, 3.6.3.39, 3.6.3.4, 3.6.3.40, 3.6.3.41, 3.6.3.42, 3.6.3.43, 3.6.3.44, 3.6.3.46, 3.6.3.47, 3.6.3.48, 3.6.3.49, 3.6.3.5, 3.6.3.50, 3.6.3.51, 3.6.3.52, 3.6.3.53, 3.6.3.54, 3.6.3.6, 3.6.3.7, 3.6.3.8, 3.6.3.9, 3.6.4.1, 3.6.4.10, 3.6.4.11, 3.6.4.12, 3.6.4.13, 3.6.4.2, 3.6.4.3, 3.6.4.4, 3.6.4.5, 3.6.4.6, 3.6.4.7, 3.6.4.8, 3.6.4.9
   ATP + H2O -> ADP + H+ + Phosphate  (cytosol)
   Genes: NODE_315_length_1786_cov_1_999415_2
2. ATP maintenance requirement, EC 3.6.1.15, 3.6.1.3, 3.6.1.5
   ATP + H2O -> ADP + H+ + Phosphate  (cytosol)

Pyrimidine metabolism
1. Nucleoside-triphosphatase (UTP), EC 3.1.3.2, 3.6.1.15, 3.6.1.39, 3.6.1.5
   H2O + UTP -> H+ + Phosphate + UDP  (cytosol)
   Genes: NODE_315_length_1786_cov_1_999415_2

TCA cycle
1. 2-oxoglutarate synthase (rev), EC 1.2.7.3
   2-Oxoglutarate + CoA + Oxidized ferredoxin -> H+ + CO2 + Reduced ferredoxin + Succinyl-CoA  (cytosol)
   Genes: NODE_51_length_4245_cov_2_680902_4
2. Pyruvate carboxylase, EC 6.4.1.1
   ATP + Bicarbonate + Pyruvate -> ADP + H+ + Oxaloacetate + Phosphate  (cytosol)
   Genes: NODE_413_length_613_cov_0_716418_1 or NODE_82_length_3452_cov_2_556444_4

Propanoate metabolism
1. Propionyl-CoA carboxylase, EC 6.4.1.3
   ATP + Bicarbonate + Propanoyl-CoA -> ADP + H+ + (S)-Methylmalonyl-CoA + Phosphate  (cytosol)
   Genes: NODE_82_length_3452_cov_2_556444_5

Purine metabolism (De novo)
1. Phosphoribosylamine---glycine ligase, EC 6.3.4.13
   ATP + Glycine + 5-Phospho-beta-D-ribosylamine <-> ADP + N1-(5-Phospho-D-ribosyl)glycinamide + H+ + Phosphate  (cytosol)

Nucleotides and nucleic acids
1. Phosphoribosylaminoimidazole synthetase, EC 6.3.3.1
   ATP + 2-(Formamido)-N1-(5-phospho-D-ribosyl)acetamidine -> ADP + 5-amino-1-(5-phospho-D-ribosyl)imidazole + H+ + Phosphate  (cytosol)
   Genes: NODE_299_length_1851_cov_2_096392_1

Translation
1. Pseudouridylate synthase
   Alpha-D-Ribose 5-phosphate + Uracil -> H2O + Pseudouridine 5 phosphate  (cytosol)

Cofactor and Prosthetic Group Metabolism
1. Riboflavin kinase
   ATP + Riboflavin C17H20N4O6 -> ADP + FMN C17H19N4O9P + H+  (cytosol)
2. Hydrogen peroxide reductase (thioredoxin), EC 1.11.1.15, 1.11.1.16
   Hydrogen peroxide + Reduced thioredoxin -> 2 H2O + Oxidized thioredoxin  (cytosol)
   Genes: NODE_216_length_2244_cov_1_295801_1

Nucleotides
1. Sulfate adenylyltransferase, EC 2.7.7.4
   ATP + H+ + Sulfate -> Adenosine 5'-phosphosulfate + Diphosphate  (cytosol)
   Genes: NODE_2_length_8457_cov_2_092721_6

Redox Metabolism
1. MNXR84814
   6 Reduced ferredoxin + 8 H+ + Sulfite -> 6 Oxidized ferredoxin + 3 H2O + Hydrogen sulfide  (cytosol)

Glyoxylate and dicarboxylate metabolism
1. Serine-glyoxilate aminotransferase, EC 2.6.1.45
   Glyoxylate + L-Serine <-> Glycine + Hydroxypyruvate  (cytosol)

PEP-dependent transporter
1. UACCpts
   H2O [cytosol] + Phosphoenolpyruvate [cytosol] + UDP-N-acetyl-3-O-(1-carboxyvinyl)-D-glucosamine [extracellular space] -> 3 H+ [cytosol] + Phosphate [cytosol] + Pyruvate [cytosol] + UDP-N-acetyl-3-O-(1-carboxyvinyl)-D-glucosamine [cytosol]

Aminosugar metabolism
1. UDP-N-acetyl-D-glucosamine 2-epimerase (Hydrolysis), EC 3.2.1.183, 5.1.3.14, 5.1.3.7
   H2O + UDP-N-acetyl-D-glucosamine <-> N-Acetyl-D-mannosamine + H+ + UDP  (cytosol)
   Genes: NODE_414_length_597_cov_1_305769_1

Amino sugar and nucleotide sugar metabolism
1. UAGHD
   H+ + NADH + UDP-N-acetyl-3-O-(1-carboxyvinyl)-D-glucosamine -> NAD+ + UDP-N-acetylmuramate  (cytosol)

UREA CYCLE
1. Urease, EC 3.5.1.5
   H2O + 2 H+ + Urea -> CO2 + 2 Ammonium  (cytosol)
   Genes: NODE_212_length_2263_cov_1_920403_1 or (NODE_212_length_2263_cov_1_920403_1 and NODE_212_length_2263_cov_1_920403_2 and NODE_73_length_3622_cov_1_096474_3 and NODE_73_length_3622_cov_1_096474_5)

Photorespiration/Glyoxylate Degredation
1. Oxalate decarboxylase, EC 4.1.1.2
   H+ + Oxalate -> CO2 + Formate  (cytosol)